dTDP-L-rhamnose biosynthesis in Phocaeicola vulgatus ATCC 8482
Subsystem of Generated by homology with MetaCyc database (JunGeng/Microbiota-D3), a genome-scale metabolic model of Phocaeicola vulgatus ATCC 8482. It holds 3 reactions and 3 genes.

- alpha-D-glucopyranose 1-phosphate + H+ + dTTP -> dTDP-alpha-D-glucose + diphosphate in the system. glucose-1-phosphate thymidylyltransferase;dTDP-glucose pyrophosphorylase (EC 2.7.7.24), encoded by rfbA or rfbA.
- dTDP-alpha-D-glucose -> dTDP-4-dehydro-6-deoxy-alpha-D-glucopyranose + H2O in the system. dTDP-glucose 4,6-dehydratase;dTDP-D-glucose 4,6-dehydratase;dTDP-glucose-4,6-dehydratase (EC 4.2.1.46), encoded by rfbB or rfbB.
- dTDP-4-dehydro-6-deoxy-alpha-D-glucopyranose -> dTDP-4-dehydro-beta-L-rhamnose in the system. dTDP-4-dehydro-6-deoxy-alpha-D-glucose 3,5-epimerase;dTDP-4-dehydrorhamnose 3,5-epimerase;dTDP-4-keto-6-deoxyglucose 3,5-epimerase;dTDP-4-dehydro-6-deoxy-glucose-3,5-epimerase;dTDP-alpha-L-rhamnose synthase (EC 5.1.3.13), encoded by rfbC or rfbC.

Genes: rfbA, rfbB, rfbC